Lactobacillus fermentum strain LAC FRN-92 (Tjmoutinho/Lactobacillus): Exchange and demand reactions
Organism: Limosilactobacillus fermentum
80 reactions.

Boundary reactions, extracellular, both ways: H+; L-methionine R-oxide; Pb; Glycine; Salicin; Cd2+; GLUM; D-Fructose; H2O; L-Glutamate; Na+; Cu2+; Glycerol-3-phosphate; L-Arabinose; D-Mannitol; GLCN; NH3; L-Arginine; Ornithine; Ni2+; Fe2+; Maltose; Nicotinamide ribonucleotide; Glycerol; Phosphate; L-Methionine; Zn2+; D-Glucose; Sucrose; Dulcose; D-Serine; L-Serine; Xylose; D-Methionine; N-Acetyl-D-glucosamine; Ursin; XAN; Riboflavin; Sorbitol; D-Alanine; Galactose; L-Malate; 2-Oxoglutarate; Mg; D-Mannose; L-Lysine; fe3; Mn2+; Co2+; L-Methionine S-oxide; Hg2+; TRHL; HYXN; BIOT; O2; Uracil; L-Glutamine; K+; Thiamin; CELB; CO2; L-Isoleucine; Sulfate; Cl-; L-Histidine; Folate; CoA; L-Tyrosine; Ca2+; Spermidine; L-Valine; ocdca; L-Leucine; Menaquinone 7; L-Tryptophan; H2S2O3; L-Phenylalanine; Heme; Oxidized glutathione.

Boundary reactions, cytosol, both ways: Biomass.